One subsystem of ecoli_k12_genome (kshitijtandon/fisabio-gapseq-workshop), a genome-scale metabolic model of an organism or community that the file does not name: 52 reactions and 4 genes.

1. chitobiose N-acetylglucosaminohydrolase, EC 3.2.1.52, 3.2.1.29, 3.2.1.30
   H2O + Chitobiose -> 2 N-Acetyl-D-glucosamine  (cytosol)
   Genes: NP_415625.1

2. Galactosylglycerol galactohydrolase, EC 3.2.1.22
   H2O + Galactosylglycerol -> Glycerol + Galactose  (cytosol)
   Genes: NP_418543.1

3. 3-O-alpha-D-Galactosyl-1D-myo-inositol galactohydrolase, EC 3.2.1.22
   H2O + Galactinol -> Galactose + L-Inositol  (cytosol)
   Genes: NP_418543.1

4. Epimelibiose galactohydrolase, EC 3.2.1.22
   H2O + Epimelibiose -> Galactose + D-Mannose  (cytosol)
   Genes: NP_418543.1

5. glycosyl hydrolase family 35 protein, EC 3.2.1.23
   H2O + Lactose-6-phosphate -> Phosphate + LACT  (cytosol)
   Genes: NP_414878.1 or YP_026199.1

6. Lactose galactohydrolase, EC 3.2.1.108
   H2O + LACT -> D-Glucose + Galactose  (cytosol)
   Genes: NP_414878.1 or YP_026199.1

7. Lactose galactohydrolase, EC 3.2.1.108
   H2O + LACT -> Galactose + ALPHA-D-GLUCOSE  (cytosol)
   Genes: NP_414878.1 or YP_026199.1

8. Melibiitol galactohydrolase, EC 3.2.1.22
   H2O + Melibiitol -> Sorbitol + Galactose  (cytosol)
   Genes: NP_418543.1

9. a-galactosidase (stachyose), EC 3.2.1.22
   H2O + Stachyose -> Galactose + Melitose  (cytosol)
   Genes: NP_418543.1

10. Raffinose galactohydrolase, EC 3.2.1.22
   H2O + Melitose -> Sucrose + Galactose  (cytosol)
   Genes: NP_418543.1

11. Raffinose galactohydrolase, EC 3.2.1.22
   H2O + Melitose -> Sucrose + beta D-Galactose  (cytosol)
   Genes: NP_418543.1

12. Raffinose galactohydrolase, EC 3.2.1.22
   H2O + Melitose -> Sucrose + alpha-D-Galactose  (cytosol)
   Genes: NP_418543.1

13. alpha-galactosidase, putative / melibiase, putative / alpha-D-galactoside galactohydrolase, putative, EC 3.2.1.22
   H2O + Digalactosylceramide <-> Galactose + Cerebroside  (cytosol)
   Genes: NP_418543.1

14. alpha-galactosidase, putative / melibiase, putative / alpha-D-galactoside galactohydrolase, putative, EC 3.2.1.22
   H2O + DGDG <-> Galactose + MGDG  (cytosol)
   Genes: NP_418543.1

15. glycosyl hydrolase family 35 protein, EC 3.2.1.23
   H2O + GM1 <-> Galactose + GM2  (cytosol)
   Genes: NP_414878.1 or YP_026199.1

16. N-Acetyl-D-galactosaminyl-(N-acetylneuraminyl)-D-galactosyl-D- glucosylceramide N-acetylhexosaminohydrolase, EC 3.2.1.52, 3.2.1.29, 3.2.1.30
   H2O + GM2 -> N-Acetyl-D-chondrosamine + GM3  (cytosol)
   Genes: NP_415625.1

17. N-Acetyl-D-galactosaminyl-(N-acetylneuraminyl)-D-galactosyl-D- glucosylceramide N-acetylhexosaminohydrolase, EC 3.2.1.52, 3.2.1.29, 3.2.1.30
   H2O + GM2 -> GM3 + N-Acetyl-beta-D-galactosamine  (cytosol)
   Genes: NP_415625.1

18. Trihexosylceramide N-acetylhexosaminohydrolase, EC 3.2.1.52, 3.2.1.29, 3.2.1.30
   H2O + Globoside -> N-Acetyl-D-chondrosamine + Trihexosylceramide  (cytosol)
   Genes: NP_415625.1

19. 3-Ketolactose galactohydrolase, EC 3.2.1.23
   H2O + 3-Ketolactose -> beta-D-Glucose + 3-Keto-beta-D-galactose  (cytosol)
   Genes: NP_414878.1 or YP_026199.1

20. Gal-beta1->3GalNAc-beta1->4Gal-beta1->4Glc-beta1->1'Cer galactohydrolase, EC 3.2.1.23
   H2O + GA1 -> Galactose + GA2  (cytosol)
   Genes: NP_414878.1 or YP_026199.1

21. beta-D-Galactosyl-1,4-beta-D-glucosylceramide N-acetylhexosaminohydrolase, EC 3.2.1.52, 3.2.1.29, 3.2.1.30
   H2O + GA2 -> LacCer + N-Acetyl-D-chondrosamine  (cytosol)
   Genes: NP_415625.1

22. beta-D-Galactosyl-1,4-beta-D-glucosylceramide galactohydrolase, EC 3.2.1.23
   H2O + LacCer -> beta D-Galactose + Glucocerebroside  (cytosol)
   Genes: NP_414878.1 or YP_026199.1

23. beta-D-Galactosyl-1,4-beta-D-glucosylceramide galactohydrolase, EC 3.2.1.23
   H2O + LacCer -> Galactose + Glucocerebroside  (cytosol)
   Genes: NP_414878.1 or YP_026199.1

24. R06099, EC 3.2.1.23
   H2O + LacCer -> Glucocerebroside + alpha-D-Galactose  (cytosol)
   Genes: NP_414878.1 or YP_026199.1

25. beta-D-Galactosyl-1,4-beta-D-glucosylceramide N-acetylhexosaminohydrolase, EC 3.2.1.52, 3.2.1.29, 3.2.1.30
   H2O + GA2 -> LacCer + N-Acetyl-beta-D-galactosamine  (cytosol)
   Genes: NP_415625.1

26. rxn03838, EC 3.2.1.22
   H2O + Manninotriose -> Galactose + Melibiose  (cytosol)
   Genes: NP_418543.1

27. melibiose galactohydrolase, EC 3.2.1.22
   H2O + Melibiose -> D-Glucose + Galactose  (cytosol)
   Genes: NP_418543.1

28. alpha-D-galactosidase, EC 3.2.1.22
   H2O + Melibiose -> beta-D-Glucose + alpha-D-Galactose  (cytosol)
   Genes: NP_418543.1

29. melibiose galactohydrolase, EC 3.2.1.22
   H2O + Melibiose -> ALPHA-D-GLUCOSE + alpha-D-Galactose  (cytosol)
   Genes: NP_418543.1

30. Digalactosylceramide galactohydrolase, EC 3.2.1.22
   H2O + Digalactosylceramide -> Galactose + Cerebroside  (cytosol)
   Genes: NP_418543.1

31. Digalactosyl-diacylglycerol galactohydrolase, EC 3.2.1.22
   H2O + DGDG -> Galactose + MGDG  (cytosol)
   Genes: NP_418543.1

32. D-Galactosyl-N-acetyl-D-galactosaminyl-(N-acetylneuraminyl)-D- galactosyl-D-glucosylceramide galactohydrolase, EC 3.2.1.23
   H2O + GM1 -> Galactose + GM2  (cytosol)
   Genes: NP_414878.1 or YP_026199.1

33. chitobiose N-acetylglucosaminohydrolase, EC 3.2.1.52, 3.2.1.29, 3.2.1.30
   H2O + Chitobiose -> 2 N-Acetyl-beta-D-glucosamine  (cytosol)
   Genes: NP_415625.1

34. Galactosylglycerol galactohydrolase, EC 3.2.1.22
   H2O + Galactosylglycerol -> Glycerol + beta D-Galactose  (cytosol)
   Genes: NP_418543.1

35. Galactosylglycerol galactohydrolase, EC 3.2.1.22
   H2O + Galactosylglycerol -> Glycerol + alpha-D-Galactose  (cytosol)
   Genes: NP_418543.1

36. 1-alpha-D-Galactosyl-myo-inositol galactohydrolase, EC 3.2.1.22
   H2O + Galactinol -> L-Inositol + beta D-Galactose  (cytosol)
   Genes: NP_418543.1

37. 1-alpha-D-Galactosyl-myo-inositol galactohydrolase, EC 3.2.1.22
   H2O + Galactinol -> L-Inositol + alpha-D-Galactose  (cytosol)
   Genes: NP_418543.1

38. Epimelibiose galactohydrolase, EC 3.2.1.22
   H2O + Epimelibiose -> alpha-D-Galactose + ALPHA-D-MANNOSE  (cytosol)
   Genes: NP_418543.1

39. Melibiitol galactohydrolase, EC 3.2.1.22
   H2O + Melibiitol -> Sorbitol + beta D-Galactose  (cytosol)
   Genes: NP_418543.1

40. Melibiitol galactohydrolase, EC 3.2.1.22
   H2O + Melibiitol -> Sorbitol + alpha-D-Galactose  (cytosol)
   Genes: NP_418543.1

41. R03634, EC 3.2.1.22
   H2O + Stachyose -> Melitose + beta D-Galactose  (cytosol)
   Genes: NP_418543.1

42. R03634, EC 3.2.1.22
   H2O + Stachyose -> Melitose + alpha-D-Galactose  (cytosol)
   Genes: NP_418543.1

43. Digalactosylceramide galactohydrolase, EC 3.2.1.22
   H2O + Digalactosylceramide -> beta D-Galactose + Cerebroside  (cytosol)
   Genes: NP_418543.1

44. Digalactosylceramide galactohydrolase, EC 3.2.1.22
   H2O + Digalactosylceramide -> Cerebroside + alpha-D-Galactose  (cytosol)
   Genes: NP_418543.1

45. Trihexosylceramide N-acetylhexosaminohydrolase, EC 3.2.1.52, 3.2.1.29, 3.2.1.30
   H2O + Globoside -> Trihexosylceramide + N-Acetyl-beta-D-galactosamine  (cytosol)
   Genes: NP_415625.1

46. Digalactosyl-diacylglycerol galactohydrolase, EC 3.2.1.22
   H2O + 2,3-Di-O-acyl-1-O-(6-O-alpha-D-galactosyl-beta-D-galactosyl)-D- glycerol -> beta D-Galactose + MGDG  (cytosol)
   Genes: NP_418543.1

47. Digalactosyl-diacylglycerol galactohydrolase, EC 3.2.1.22
   H2O + 2,3-Di-O-acyl-1-O-(6-O-alpha-D-galactosyl-beta-D-galactosyl)-D- glycerol -> MGDG + alpha-D-Galactose  (cytosol)
   Genes: NP_418543.1

48. D-Galactosyl-N-acetyl-D-galactosaminyl-(N-acetylneuraminyl)-D- galactosyl-D-glucosylceramide galactohydrolase, EC 3.2.1.23
   H2O + GM1 -> beta D-Galactose + GM2  (cytosol)
   Genes: NP_414878.1 or YP_026199.1

49. D-Galactosyl-N-acetyl-D-galactosaminyl-(N-acetylneuraminyl)-D- galactosyl-D-glucosylceramide galactohydrolase, EC 3.2.1.23
   H2O + GM1 -> GM2 + alpha-D-Galactose  (cytosol)
   Genes: NP_414878.1 or YP_026199.1

50. Gal-beta1->3GalNAc-beta1->4Gal-beta1->4Glc-beta1->1'Cer galactohydrolase, EC 3.2.1.23
   H2O + GA1 -> beta D-Galactose + GA2  (cytosol)
   Genes: NP_414878.1 or YP_026199.1

51. Gal-beta1->3GalNAc-beta1->4Gal-beta1->4Glc-beta1->1'Cer galactohydrolase, EC 3.2.1.23
   H2O + GA1 -> GA2 + alpha-D-Galactose  (cytosol)
   Genes: NP_414878.1 or YP_026199.1

52. R05549, EC 3.2.1.22
   H2O + Manninotriose -> Melibiose + alpha-D-Galactose  (cytosol)
   Genes: NP_418543.1

Genes: NP_415625.1, NP_414878.1, YP_026199.1, NP_418543.1

Subsystem: MUC-GLYCAN DEG